Methionine Biosynthesis (SMP0404367)

Organism: Escherichia coli IHE3034
Category: Metabolite Pathway / Metabolic
Propagated by homology from SMP0000834

Summary:
This pathway shows the biosynthesis of methionine, which is an energy-costly process. Lysine biosynthesis produces L-Aspartate-semialdehyde, which later on is catalyzed to L-homoserine by bifunctional aspartokinase (also named homoserine dehydrogenase) 1 and 2. Homoserine is then activated by O-succinylation to form O-succinyl-L-homoserine via homoserine O-succinyltransferase (metA). Combining with L-cysteine, O-succinyl-L-homoserine form L-cystathionine and succinic acid by cystathionine gamma-synthase (metB). Cleavage of L-cystathionine by cystathionine beta-lyase (metC) or Protein MalY(as ) generates two small molecules: homocysteine and 2-aminoprop-2-enoate. Methionine synthase(MetH) or 5-methyltetrahydropteroyltriglutamate--homocysteine methyltransferase(MetE) will catalyzehomocysteine to form the final product: methionine. In E.coli, MetH can only function with existence of cobalamin (Vitamin B12), which can be available in the guy; without cobalamin, MetE will not be repressed so that it will catalyze the methionine. Methionine can be transported out of cell (into periplasmic space) by leucine efflux transporter.

References:
PMID 2654885, PMID 6094503, PMID 10572016, PMID 6361020, PMID 8346018, PMID 9278503, PMID 3513164, PMID 16738553, PMID 1856179, PMID 9097039, PMID 6298218, PMID 7003595, PMID 390305, PMID 9882684, PMID 2185137, PMID 2668277, PMID 8369296, PMID 1339288, PMID 1379743